AGORA2 Escherichia coli P0305260 15: Exchange/demand reaction
Organism: Escherichia coli P0305260 15
577 reactions and 102 genes.

- ATP + Water -> ADP + proton + hydrogenphosphate in the cytosol. Demand for ATP, Cytosolic, no gene assigned.
- -> DNA replication in the cytosol. DNA replication, encoded by ECP030526015_RS16650 and ECP030526015_RS12225 and ECP030526015_RS21385 and ECP030526015_RS16385 and unknown genes and ECP030526015_RS20215 and ECP030526015_RS00870 and unknown gene and ECP030526015_RS03630 and ECP030526015_RS21900 and unknown genes and ECP030526015_RS20220 and ECP030526015_RS07255 and ECP030526015_RS16440 and ECP030526015_RS13150 and ECP030526015_RS02870 and ECP030526015_RS20205 and ECP030526015_RS20765 and ECP030526015_RS06120.
- -> Protein biosynthesis in the cytosol. Protein biosynthesis, encoded by ECP030526015_RS17885 and ECP030526015_RS23070 and ECP030526015_RS19245 and ECP030526015_RS22780 and ECP030526015_RS13680 and ECP030526015_RS17910 and ECP030526015_RS00795 and ECP030526015_RS17880 and ECP030526015_RS03640 and unknown gene and ECP030526015_RS00040 and ECP030526015_RS17845 and ECP030526015_RS17250 and ECP030526015_RS18115 and ECP030526015_RS19240 and ECP030526015_RS17815 and ECP030526015_RS17905 and ECP030526015_RS00055 and ECP030526015_RS17820 and ECP030526015_RS18150 and ECP030526015_RS16645 and ECP030526015_RS14185 and ECP030526015_RS17145 and (ECP030526015_RS17800 or ECP030526015_RS01960) and ECP030526015_RS17810 and ECP030526015_RS14170 and ECP030526015_RS17895 and ECP030526015_RS05045 and ECP030526015_RS17840 and ECP030526015_RS17830 and ECP030526015_RS09315 and ECP030526015_RS17790 and ECP030526015_RS18120 and ECP030526015_RS17455 and ECP030526015_RS17865 and ECP030526015_RS19655 and ECP030526015_RS17775 and ECP030526015_RS20225 and ECP030526015_RS17890 and ECP030526015_RS17900 and ECP030526015_RS13085 and ECP030526015_RS08900 and (ECP030526015_RS01965 or ECP030526015_RS21390) and (ECP030526015_RS15665 or ECP030526015_RS22385) and ECP030526015_RS17875 and ECP030526015_RS10185 and ECP030526015_RS06070 and ECP030526015_RS17245 and ECP030526015_RS18370 and ECP030526015_RS17860 and ECP030526015_RS10135 and ECP030526015_RS09330 and ECP030526015_RS14470 and ECP030526015_RS09320 and ECP030526015_RS17785 and ECP030526015_RS03145 and unknown gene and ECP030526015_RS17825 and ECP030526015_RS17460 and ECP030526015_RS17870 and ECP030526015_RS22775 and ECP030526015_RS17740 and ECP030526015_RS19650 and ECP030526015_RS17855 and unknown gene and ECP030526015_RS18110 and ECP030526015_RS17850 and ECP030526015_RS05235 and ECP030526015_RS09300 and ECP030526015_RS11615 and unknown gene and ECP030526015_RS00890 and ECP030526015_RS17795 and ECP030526015_RS09305 and ECP030526015_RS22765 and ECP030526015_RS17835 and ECP030526015_RS18155.
- -> RNA transcription in the cytosol. RNA transcription, encoded by ECP030526015_RS13960 and unknown gene and ECP030526015_RS18105 and ECP030526015_RS17780 and ECP030526015_RS16600 and ECP030526015_RS18100 and ECP030526015_RS16655 and ECP030526015_RS14175 and ECP030526015_RS20230 and unknown gene and ECP030526015_RS12725 and unknown gene and ECP030526015_RS17165.
Boundary reactions, cytosol, leaves the system: 4-Hydroxy-benzyl alcohol; 5-deoxyribose; 5-Methylthio-D-ribose; S-Adenosyl-4-methylthio-2-oxobutanoate; glycolaldehyde; Hydroquinone; Sodium; Biotin; 5-Deoxyadenosine; glycine betaine; KDO(2)-lipid IV(A) with laurate; [ThiS protein].
Boundary reactions, cytosol, both ways: 4,5-dihydroxy-2,3-pentanedione; Produced biomass; Peptidoglycan polymer (n-1 subunits); 5,6-Dimethylbenzimidazole; Sulfur; Thiocarboxy-[ThiS protein].
Boundary reactions, extracellular space, both ways: 1,5-Diaminopentane; 1-hydroxy S-ibuprofen; 1-hydroxy S-ibuprofen-glucuronide; 1-OH-midazolam-glucuronide; 1-OH-midazolam; 2-Dehydro-3-deoxy-D-gluconate; 2-Demethylmenaquinone 8; 2-hydroxy-atorvastatin-acid / ortho-hydroxy-atorvastatin acid; 2-hydroxy-atorvastatin-acyl-glucuronide; 2-hydroxy-atorvastatin-lactone / ortho-hydroxy-atorvastatin lactone; 2-hydroxy-atorvastatin-lactone-glucuronide; 2-hydroxy-S-ibuprofen; 2-hydroxy S-ibuprofen-glucuronide; 2-Hydroxyphenylacetate; 2-Oxobutanoate; 2-Hydroxycarbamazepine; 2-Hydroxy Carbamazepine Glucuronide; 2-Hydroxymetronidazole; 2-Hydroxymetronidazole Glucuronide; L-dopa; 3-hydroxy S-ibuprofen; 3-hydroxy S-ibuprofen-glucuronide; 3-methoxy-acetaminophen; 3-Hydroxycarbamazepine; 3-Hydroxy Carbamazepine Glucuronide; 3-Hydroxydesloratadine; 3-Hydroxydesloratadine Glucuronide; 3-Hydroxy N-Desethylamiodarone (3-Hydroxy_MDEA) (M8); 3-Hydroxy N-Desethylamiodarone Glucuronide (3-Hydroxy_MDEA_Glc) (M15); 3-Hydroxymorphinan; 3-Hydroxymorphinan O-Glucuronide; 4-Aminobutanoate; 4-Aminobenzoate; 4-Dehydroxytempol; 4-Dehydroxytempol 1-O-Glucuronide; 4-OH-midazolam-glucuronide; 4-Hydroxydiclofenac; 4-Hydroxydiclofenac Glucuronide; 4-Hydroxybenzyl Ketoprofen; 4-Hydroxybenzyl Ketoprofen Glucuronide; 4-Hydroxy Levamisole (M1); 4-Hydroxy Levamisole Glucuronide; 4-Hydroxymethamphetamine; 4-Hydroxymethamphetamine Glucuronide; 4-Hydroxypropanolol; 4-Hydroxypropranolol Glucuronide; 4-Hydroxytriazolam; 4-Hydroxy Triazolam Glucuronide; 4-Hydroxyvoriconazole; 4-Hydroxyvoriconazole Glucuronide; 4-OH-midazolam; 5-Aminosalicylic Acid (Mesalamine); 5-Fluorouracil; 5-Methyltetrahydrofolate; 5-Hydroxy-Sulfapyridine; 5-Hydroxy-Sulfapyridine-O-Glucuronide; 5-hydroxy-fluvastatin; 5-hydroxy-fluvastatin-glucuronide; 6-beta-OH-gliclazide; 6-beta-OH-gliclazide-glucuronide; 6-hydroxy-fluvastatin; 6-hydroxy-fluvastatin-glucuronide; 7-Aminoclonazepam; 7-beta-OH-gliclazide; 7-beta-OH-gliclazide-glucuronide; 7-Dehydrochenodeoxycholate; 3alpha,12alpha-Dihydroxy-7-oxo-5beta-cholanate; 7-hydroxy-Efavirenz; 7-hydroxy-Efavirenz Glucuronide; 8,14-Dihydroxyefavirenz; 8,14-Dihydroxyefavirenz Glucuronide; 8-hydroxy-Efavirenz; 8-hydroxy-Efavirenz Glucuronide; chenodeoxycholate; L-cysteate(1-); N-Hydroxylated Phenacetin; N-Hydroxylated Phenacetin Glucuronide; R-6-Hydroxywarfarin; R-6-Hydroxywarfarin Glucuronate; R-7-Hydroxywarfarin; R-7-Hydroxy Warfarin Glucuronate; R-8-Hydroxywarfarin; R-8-Hydroxywarfarin Glucuronate; S-4-Hydroxywarfarin; S-4-Hydroxywarfarin Glucuronate; S-6-Hydroxywarfarin; S-6-Hydroxywarfarin Glucuronate; Acetate; N-Acetyl-5-Aminosalicylic Acid; Acetyl 4-Aminobenzoylglycine; Acetyl 4-Aminobenzoylglycine Glucuronide; Acetoacetate; Acetaldehyde; N-acetyl-D-glucosamine; N-Acetylisoniazid; acetaminophen/ paracetamol; Acetaminophen Glucuronide; Acetaminophen glucuronide; Adenosine; Adenosylcobalamin; 2-Oxoglutarate; D-alanine; L-alanine; L-alanyl-L-aspartate; L-alanyl-L-glutamine; L-alanyl-L-glutamate; L-alanylglycine; L-alanyl-L-histidine; L-alanyl-L-leucine; L-alanyl-L-threonine; Allantoin; 4-Hydroxyalprazolam; 4-Hydroxyalprazolam Glucuronide; Alpha-Hydroxyalprazolam; Alpha-Hydroxyalprazolam Glucuronide; Desmethylalfentanil (AM14); Desmethylalfentanil Glucuronide (AM14 Glucuronide); AM1c (cyclosporine); AM1c-glucuronide (cyclosporine); N-(4-Hydroxyphenyl)Propanamide (AM5); N-(4-Hydroxyphenyl)Propanamide Glucuronide (AM5 Glucuronide); Desmethylnoralfentanil (AM6); Desmethylnoralfentanil Glucuronide (AM6 Glucuronide); Amiodarone; Carboxylamiodarone (M12); Carboxylamiodarone Glucuronide (M19); Amiodarone Glucuronide (M16); 4-Aminobenzoylglycine; 4-Aminobenzoylglycine Glucuronide; Oxidation Product Of M3 M6; Amantadine M6 Glucuronide; 7-Amino Nitrozepam; L-arabinose; Arbutin; L-arginine; L-asparagine; arsenite; arsenate; L-aspartate; atorvastatin-acid; atorvastatin-acyl-glucuronide / G2; atorvastatin-ether-glucuronide -G1; atorvastatin-lactone; atorvastatin-lactone-ether-glucuronide / G3; (Bis-(P-Hydroxyphenyl)-Pyridyl-2-Methane; Bis-(P-Hydroxy-Phenyl)-Pyridyl-2-Methane Glucuronide; BILR 355; BILR M10; BILR M12; BILR M14.
Boundary reactions, extracellular space, both ways: BILR M15; BILR M16; BILR M7; Bosentan; Bosentan Glucuronide; Biotin; Butyrate; butanesulfonate; benzoate; Benzoic Acid Glucuronide; Benzamide; calcium(2+); S-carboxy ibuprofen; S-carboxy ibuprofen glucuronide; Cob(I)alamin; Cob(II)alamin; Carbamazepine; Carbamazepine Glucuronide; Cadmium; CD6168; CD6168 Glucuronide; L-cysteinylglycine; Chloramphenicol; Chloramphenicol 3-Glucuronide; Choline; Cholate; Citrate; Chloride; Celecoxib; Carboxycelecoxib; Carboxycelecoxib Glucuronide; Celecoxib Glucuronide; Clopidogrel Carboxylic Acid; Clopidogrel Acyl-Beta-D-Glucuronide; Carbon dioxide; Co2+; L-Carnitine; cerivastatin-M1; cerivastatin-M23; cytosine; crotonobetaine; Cu2+; cerivastatin-M1-glucuronide; cerivastatin-M23-glucuronide; Cyanate; Cytidine; Clonazepam; Deaminated Amiodarone (M5); Deaminated Amiodarone Glucuronide (M14); 2-deoxyadenosine; Diclofenac; Diclofenac Acyl Glucuronide; Deoxycytidine; Di-N-Desethylamiodarone (DDEA); Di-N-Desethylamiodarone Glucuronide Conjugate (DDEA_Glc); Desmethylastemizole; Desmethylastemozole Glucuronide; Gemcitabine; 2,2-Difluorodeoxyuridine; Deoxyguanosine; 5,6-Dihydro-5-fluorouracil; 2,3-dihydroxicinnamic acid; 3-(2,3-Dihydroxyphenyl)propanoate; Digoxin; Digoxin 16-Glucuronide; Deoxyinosine; Deleobuvir; Deleobuvir Glucuronide; Dimethylamine; Dimethyl sulfide; Dimethyl sulfoxide; 5-O-Desmethyl Donepezil; 6-O-Desmethyldonepezil; Donepezil Metabolite M11; Donepezil Metabolite M12; Donepezil Metabolite M13; Donepezil Metabolite M14; Donepezil Metabolite M9; Etravarine Dihydroxylated (M4, M5, M6); Etravarine Dihydroxylated Glucuronide; Dihydroxyvoriconazole; Dihydroxyvoriconazole Glucuronide; Dopamine; 2-deoxy-D-ribose; Deoxyuridine; Dextrorphan; Dextrorphan O-Glucuronide; Efavirenz; Efavirenz Glucuronide; Eltrombopag; Eltrombopag Glucuronide (M2); Eltrombopag M3 (Glucuronide Conjugate); Eltrombopag M4 (Glucuronide Conjugate); Estradiol c; 17beta-estradiol 3-glucosiduronic acid; Estriol c; 16-Glucuronide-estriol; Estrone cytosol; estrone 3-glucosiduronic acid; Ethanolamine; ethanesulfonate; Ethanol; Ezetimibe; Ezetimibe Glucuronide; formaldehyde; 5-Fluorocytosine; Fe2+; Fe3+; Ferrichrome; Folate; Formate; D-Fructose; D-Fructuronate; L-Fucose 1-phosphate; Fumarate; fluvastatin; fluvstatin-glucuronide; des-isopropyl-dihydro-fluvastatin-tetranor; des-isopropyl-dihydro-fluvastatin-tetranor-glucuronide; D-Glucose 6-phosphate; D-Galactose; D-Galactarate; D-Galactonate; galactitol; D-Galacturonate; D-Glucosamine; gamma-butyrobetaine; glucuronide-conjugate of 3-methoxy-acetaminophen; D-glucose; D-gluconate; D-glucarate(2-); D-glucuronate; L-glutamine; Galantamine; Galantamine Glucuronide; L-glutamate; Glycine; Glycyl-L-asparagine; Glycyl-L-aspartate; glycine betaine; Glycerol; Glycerol 3-phosphate; glycolate; Gly-Cys; Glycyl-L-glutamine; Glycyl-L-glutamate; Glycylleucine; Glycyl-L-methionine; Glycylphenylalanine; Glycylproline.
Boundary reactions, extracellular space, both ways: Glycyl-L-tyrosine; Gemfibrozil; Gemfibrozil 1-O-Beta-Glucuronide; Gemfibrozil M1 (4-Ring Hydroxylated Metabolite); Gemfibrozil M2 (Benzyl Alcohol Metabolite); Gemfibrozil M3 (Benzoic Acid Metabolite); M3 Glucuronide; M2 Glucuronide; M1 Glucuronide; Guanosine; glucuronide-thiomethyl-acetaminophen conjugate; proton; Hydrogen; Water; Hexadecanoate (n-C16:0); hexanesulfonate; Hg2+; L-histidine; Hesperetin; Hesperetin 3,7-Diglucuronide; Hesperetin 3-O-Glucuronide (Aglycone Of Hesperidin); Hesperetin 3-O-Sulfate; Hesperetin 3-O-Glucuronide 7-Sulfate; Hesperetin 7-O-Glucuronide (Aglycone Of Hesperidin); Hesperetin 7-O-Sulfate; Hesperetin 7-O-Glucuronide 3-Sulfate; Hypoxanthine; ibuprofen-S; ibuprofen acyl glucuronide; L-Idonate; L-isoleucine; Indomethacin; Indomethacin Glucuronide; indole-3-acetate; Indole; Inosine; Indinavir; Indanyl Glucuronide M1; Isethionic acid; Isoniazid; Isosorbide 5-Mononitrate; Isosorbide 5-Mononitrate 2-Beta-D-Glucuronide; potassium; Ketoprofen (2-(3-Benzoylphenyl)Propionic Acid); Ketoprofen Glucuronide; D-lactate; L-lactate; Lactulose; Lactose; L-leucine; Losartan-E3174/ losartan-M6; Losartan; Losartan-N1-glucuronide; Losartan-M4 (glucuronide derivative); Losartan-N2-glucuronide / Losartan-M7; L-lysine; L-malate; Maltose; Maltohexaose; maltotriose; D-Mannose; D-Mannose 6-phosphate; mannotriose (beta-1,4); Midazolam; Midazolam Glucuronide; Midazolam-Glucuronide; Melibiose; methanol; D-Methionine; L-methionine; L-methionyl-L-alanine; L-methionine-R-sulfoxide; L-Methionine Sulfoxide; magnesium; Misonidazole; Misonidazole Glucuronide; Mn2+; D-Mannitol; 3-(n-Morpholino)Propanesulfonic Acid; Menaquinone 7; Menaquinone 8; Morphine; Morphine 3-Glucuronide; Morphine 6-Glucuronide; methanesulfonate; Metronidazole; Metronidazole Beta-D-Glucuronide; Sodium; Nicotinate; Nicotinamide; Nitrosochloramphenicol; Ammonium; NMN; Nitrite; Nitrate; Nisoldipine (M5); Nisoldipine (M5) Glucuronide; Norverapamil; Norverapamil Glucuronide; Nitrazepam, Benzalin, Neozepam; O2; octadecanoate (n-C18:0); O-Desmethylepigalantamine; O-Desmethylepigalantamine Glucuronide; O-Desmethylgalantamine; O-Desmethylgalantamine Glucuronide; Etravarine Monohydroxylated (M1, M2, M3); Etravarine Monohydroxylated Glucuronide (M7); P-Hydroxyphenobarbital; Phenobarbital O-Glucuronide; Ornithine; phenylacetate; Lead; p-Cresol; L-phenylalanine; Protoheme; p-hydroxyphenylpropionic acid; 3-(3-Hydroxyphenyl)Propionate Glucuronide; Phenacetin Glucuronide; hydrogenphosphate; Pimelate; (R)-Pantothenate; Propionate; Diphosphate; Phenylpropanoate; L-proline; Probenecid; Probenecid Acyl Beta-D-Glucuronide; Prontosil; Prontosil Glucuronide; Propranolol; Propranolol Glucuronide; Paroxetine Mi; Paroxetine Mii; Paroxetine Mii Glucuronide; Paroxetine Mi Glucuronide; Putrescine; pitavastatin; pitavastatin-glucuronide; pravastatin; pravastatin glucuronide; Pyridoxamine; Pyridoxal; Pyridoxine; Ubiquinone-8; R406; Lactam N-Glucuronide Of R406; R529; Glucuronide R529; R788 (Fostamatinib).
Boundary reactions, extracellular space, both ways: Regorafenib; regorafenib-N-ß-glucuronide; Repaglinide; Repaglinide Acyl-Beta-D-Glucuronide; D-ribose; Riboflavin; L-Rhamnose; SKF 104557 (N-Despropyl Ropinirole); SKF 104557 Carbamyl Glucuronide; SKF 96990; SKF 96990 Glucuronide; Hydroxy Ropinirole; SKF 89124 Glucuronide; rosuvastatin; rosuvastatin-glucuronide; Salicin; Sb-611855 (Intermediate Of M3); Sb_Y (Intermediate Of M4); D-glucitol; SCH 488128; SCH 57871; SCH 57871 Glucuronide; selenate; selenite; D-serine; L-serine; Nw 1689 (N-Dealkylated Safinamide); Nw 1689 Acyl Glucuronide; Sulfathiazole; Sulfathiazole Glucuronide; Siroheme; simvastatin-acyl-glucuronide; 2-Sulfamoylacetylphenol; 2-Sulfamoylacetylphenol Glucuronide; simvastatin dihydroxy acid form; SN-38; SN38 glucuronide; sulfate; Spermidine; Sulfinpyrazone; Sulfinpyrazone Glucuronide; Sulfinpyrazone Sulfone; Sulfinpyrazone Sulfone Glucuronide; Sitagliptin; Sitagliptin M3 (Ether Glucuronide Conjugate Of A Hydroxylated Derivative); Sitagliptin M4 (N-Carbomyl Glucuronide Conjugate); Stachyose; Succinate; Sucrose; sulfoacetate; D-Tagaturonate; N-(2-Methyl-3-Chlorophenyl)-Anthranilic Acid; Taurine; Troglitazone; Troglitazone Glucuronide; 5,6,7,8-Tetrahydrofolate; Thiamin; L-threonine; thiomethyl-sulphoxide-conjugate-acetaminophen; Thymidine; Tolfenamic Acid; Tolfenamic Acid 1A; Tolfenamic Acid 1B; Tolfenamic Acid 1X; Tolfenamic Acid 2; Tolfenamic Acid 2A; Tolfenamic Acid 3; Tolfenamic Acid 4; N-(2-Hydroxymethyl-3-Chlorophenyl)-Anthranilic Acid; N-(2-Hydroxymethyl-3-Chloro-4-Hydroxyphenyl)-Anthranilic Acid; N-(2-Formyl-3-Chlorophenyl) Anthranilic Acid; N-(2-Methyl-3- Chloro-4-Hydroxyphenyl)-Anthranilic Acid; Tolfenamic Acid M4A; N-(2-Methyl-3-Chloro-5-Hydroxyphenyl)-Anthranilic Acid; Tolfenamic Acid M5A; Tolfenamic Acid M5B; N-(2-Carboxy-3-Chlorophenyl)-Anthranilic Acid; N-(2-Methyl-3-Chloro-4-Metoxyphenyl)-Anthranilic Acid; Telmisartan; Telmisartan Glucuronide; trimethylamine; thiomethyl-conjugate-acetaminophen; Trimethylamine N-oxide; Tolcapone; Tolcapone N-Acetyl Amino Metabolite; Tolcapone N-Acetyl Amino Glucuronide; Tolcapone Amine Derivative; Tolcapone Amine Glucuronide; Tolcapone 3-Beta-D-Glucuronide; Tempol 1-O-Glucuronide And 4-O-Glucoside; Tempol 4-O-Glucoside; Tempol 4-O-Glucuronide; Tempol Hydroxylamine; Trehalose; L-tryptophan; thiomethyl-sulphoxide-acetaminophen-glucuronide; thiosulfate(2-); tetradecanoate (n-C14:0); L-tyrosine; uracil; Uridine; L-valine; Xanthine; aldehydo-D-xylose; Zinc.

Genes: ECP030526015_RS16650, ECP030526015_RS12225, ECP030526015_RS21385, ECP030526015_RS16385, ECP030526015_RS20215, ECP030526015_RS00870, ECP030526015_RS03630, ECP030526015_RS21900, ECP030526015_RS20220, ECP030526015_RS07255, ECP030526015_RS16440, ECP030526015_RS13150, ECP030526015_RS02870, ECP030526015_RS20205, ECP030526015_RS20765, ECP030526015_RS06120, ECP030526015_RS17885, ECP030526015_RS23070, ECP030526015_RS19245, ECP030526015_RS22780, ECP030526015_RS13680, ECP030526015_RS17910, ECP030526015_RS00795, ECP030526015_RS17880, ECP030526015_RS03640, ECP030526015_RS00040, ECP030526015_RS17845, ECP030526015_RS17250, ECP030526015_RS18115, ECP030526015_RS19240, ECP030526015_RS17815, ECP030526015_RS17905, ECP030526015_RS00055, ECP030526015_RS17820, ECP030526015_RS18150, ECP030526015_RS16645, ECP030526015_RS14185, ECP030526015_RS17145, ECP030526015_RS17800, ECP030526015_RS01960, ECP030526015_RS17810, ECP030526015_RS14170, ECP030526015_RS17895, ECP030526015_RS05045, ECP030526015_RS17840, ECP030526015_RS17830, ECP030526015_RS09315, ECP030526015_RS17790, ECP030526015_RS18120, ECP030526015_RS17455, ECP030526015_RS17865, ECP030526015_RS19655, ECP030526015_RS17775, ECP030526015_RS20225, ECP030526015_RS17890, ECP030526015_RS17900, ECP030526015_RS13085, ECP030526015_RS08900, ECP030526015_RS01965, ECP030526015_RS21390, ECP030526015_RS15665, ECP030526015_RS22385, ECP030526015_RS17875, ECP030526015_RS10185, ECP030526015_RS06070, ECP030526015_RS17245, ECP030526015_RS18370, ECP030526015_RS17860, ECP030526015_RS10135, ECP030526015_RS09330, ECP030526015_RS14470, ECP030526015_RS09320, ECP030526015_RS17785, ECP030526015_RS03145, ECP030526015_RS17825, ECP030526015_RS17460, ECP030526015_RS17870, ECP030526015_RS22775, ECP030526015_RS17740, ECP030526015_RS19650, ECP030526015_RS17855, ECP030526015_RS18110, ECP030526015_RS17850, ECP030526015_RS05235, ECP030526015_RS09300, ECP030526015_RS11615, ECP030526015_RS00890, ECP030526015_RS17795, ECP030526015_RS09305, ECP030526015_RS22765, ECP030526015_RS17835, ECP030526015_RS18155, ECP030526015_RS13960, ECP030526015_RS18105, ECP030526015_RS17780, ECP030526015_RS16600, ECP030526015_RS18100, ECP030526015_RS16655, ECP030526015_RS14175, ECP030526015_RS20230, ECP030526015_RS12725, ECP030526015_RS17165